Bacterial chemotaxis - Helicobacter pylori Puno135
KEGG pathway heu02030
Organism: Helicobacter pylori Puno135 (Prokaryotes > Bacteria > Campylobacterota > Helicobacter)
Projected from a reference pathway through KEGG orthologs, so not all of it need apply to this organism.
Class: Cellular Processes > Cell motility

Interactions and regulation (reference wiring, genes placed by orthology):
* HPPN135_00415 [mcp]/HPPN135_00505 [mcp]/HPPN135_00525 [mcp] activates the complex of HPPN135_05390 [cheW] + HPPN135_05385 [cheA].
* HPPN135_05385 [cheA] activates HPPN135_01945 [cheY] and HPPN135_00095 [cheV]/HPPN135_03040 [cheV]/HPPN135_05380 [cheV] by phosphorylation.
* HPPN135_01945 [cheY] acts indirectly on the complex of HPPN135_02135 [fliN]/HPPN135_02880 [fliN] + fliM + fliG.
* The complex of HPPN135_02135 [fliN]/HPPN135_02880 [fliN] + fliM + fliG acts indirectly on the complex of HPPN135_04010 [motA] + motB.
* HPPN135_02135 [fliN]/HPPN135_02880 [fliN] inhibits HPPN135_01945 [cheY] by dephosphorylation.
* Dipeptide activates HPPN135_01535 [dppA].

Genes:
* HPPN135_00415: methyl-accepting chemotaxis transducer (tlpC) [K03406]
* HPPN135_00505: methyl-accepting chemotaxis protein (tlpA) [K03406]
* HPPN135_00525: Methyl-accepting chemotaxis protein tlpB; putative signal peptide [K03406]
* HPPN135_01535: dipeptide ABC transporter, periplasmic dipeptide-binding protein (dppA) [K12368]
* HPPN135_05385: autophosphorylating histidine kinase [K03407; EC 2.7.13.3]
* HPPN135_05390: purine-binding chemotaxis protein (cheW) [K03408]
* HPPN135_01945: response regulator [K03413]
* HPPN135_00095: chemotaxis protein (cheV) [K03415]
* HPPN135_03040: chemotaxis protein [K03415]
* HPPN135_05380: CheA-MCP interaction modulator [K03415]
* fliG (HPPN135_01790): flagellar motor switch protein G [K02410]
* fliM (HPPN135_02130): flagellar motor switch protein FliM [K02416]
* HPPN135_02135: flagellar motor switch protein FliY [K02417]
* HPPN135_02880: flagellar motor switch protein [K02417]
* HPPN135_04010: flagellar motor protein MotA [K02556]
* motB (HPPN135_04015): flagellar motor protein MotB [K02557]
